Sphingolipid metabolism in Toxoplasma gondii ME49
Subsystem of model_tgondii_dss (BioSystemsUM/merlinv4_paper), a genome-scale metabolic model of Toxoplasma gondii ME49. It holds 11 reactions and 10 genes.

1. Digalactosylceramide + H2O <=> Galactosylceramide + D-Galactose (R04019__in), EC 3.2.1.22
   H2O + Digalactosylceramide <-> D-Galactose + Galactosylceramide  (inside)
   Genes: TGME49_254880

2. Lactosylceramide + H2O <=> Glucosylceramide + D-Galactose (R03355__in), EC 3.2.1.23
   H2O + Lactosylceramide <-> Glucosylceramide + D-Galactose  (inside)
   Genes: TGME49_320588

3. Sphingosine 1-phosphate + H2O <=> Sphingosine + Orthophosphate (R06521__in), EC 3.1.3.4
   H2O + Sphingosine 1-phosphate <-> Sphingosine + Orthophosphate  (inside)
   Genes: TGME49_230690 or TGME49_247360

4. Acyl-CoA + Sphingosine <=> CoA + N-Acylsphingosine (R01496__in), EC 2.3.1.297, 2.3.1.298, 2.3.1.299, 2.3.1.291, 2.3.1.24
   Sphingosine + Acyl-CoA <-> N-Acylsphingosine + CoA  (inside)
   Genes: TGME49_283710 or TGME49_316450

5. Dihydroceramide + 2 Ferrocytochrome b5 + Oxygen + 2 H+ <=> N-Acylsphingosine + 2 Ferricytochrome b5 + 2 H2O (R06519__in), EC 1.14.19.17
   Oxygen + 2 H+ + 2 Ferrocytochrome b5 + Dihydroceramide <-> 2 H2O + 2 Ferricytochrome b5 + N-Acylsphingosine  (inside)
   Genes: TGME49_237200

6. Ceramide 1-phosphate + H2O <=> N-Acylsphingosine + Orthophosphate (R06522__in), EC 3.1.3.4
   H2O + Ceramide 1-phosphate <-> Orthophosphate + N-Acylsphingosine  (inside)
   Genes: TGME49_230690 or TGME49_247360

7. Sphingomyelin + H2O <=> N-Acylsphingosine + Choline phosphate (R02541__in), EC 3.1.4.12
   H2O + Sphingomyelin <-> Choline phosphate + N-Acylsphingosine  (inside)
   Genes: TGME49_249030 or TGME49_226072

8. Sphinganine 1-phosphate + H2O <=> Sphinganine + Orthophosphate (R06520__in), EC 3.1.3.4
   H2O + Sphinganine 1-phosphate <-> Sphinganine + Orthophosphate  (inside)
   Genes: TGME49_247360 or TGME49_230690

9. Sphinganine + NADP+ <=> 3-Dehydrosphinganine + NADPH + H+ (R02978__in), EC 1.1.1.102
   Sphinganine + NADP+ <-> H+ + 3-Dehydrosphinganine + NADPH  (inside)
   Genes: TGME49_304470

10. Acyl-CoA + Sphinganine <=> CoA + Dihydroceramide (R06517__in), EC 2.3.1.297, 2.3.1.298, 2.3.1.299, 2.3.1.291, 2.3.1.24
   Sphinganine + Acyl-CoA <-> Dihydroceramide + CoA  (inside)
   Genes: TGME49_316450 or TGME49_283710

11. Acyl-CoA + Sphingosyl-phosphocholine <=> CoA + Sphingomyelin (R02543__in), EC 2.3.1.24
   Sphingosyl-phosphocholine + Acyl-CoA <-> Sphingomyelin + CoA  (inside)
   Genes: TGME49_316450 or TGME49_283710

Genes: TGME49_237200, TGME49_304470, TGME49_254880, TGME49_316450, TGME49_283710, TGME49_230690, TGME49_247360, TGME49_320588, TGME49_249030, TGME49_226072